One subsystem of Bacillus_megaterium_DSM319_SEED_model (yw595/SEED), a genome-scale metabolic model of Priestia megaterium: 4 reactions and 6 genes.
The model file names no subsystems; reactions are grouped by the subsystem or pathway that their identifiers have in BiGG, VMH, KEGG or MetaCyc, so a group may be only a fragment of its pathway.

reaction | equation | compartment | EC | gene rule | PMID
Carbonic acid hydro-lyase | H+ + H2CO3 ⇌ H2O + CO2 | cytosol | 4.2.1.1 | (peg.4859) or (peg.2548) | -
ammonium-hydroxide:NAD(P)+ oxidoreductase | 3 NADPH + 5 H+ + Nitrite → 2 H2O + 3 NADP + NH3 | cytosol | 1.7.1.4 | (peg.693) or (peg.1067 and peg.1068) | -
ammonium-hydroxide:NADP+ oxidoreductase | 3 NADH + 5 H+ + Nitrite → 2 H2O + 3 NAD + NH3 | cytosol | 1.7.1.4 | peg.1067 and peg.1068 and peg.693 and peg.694 | -
carbamate hydro-lyase | 2 H+ + Carbamate ⇌ CO2 + NH3 | cytosol | 4.2.1.104 | none (spontaneous) | -

Subsystem: Nitrogen metabolism